A KEGG organism pathway
Organism: Aeromonas hydrophila J-1 (Prokaryotes > Bacteria > other Gammaproteobacteria > Aeromonas)
Derived from the reference map by orthology, which does not show that the pathway is active here.

Genes:
V469_15875: flagellar hook-basal body protein FliE [K02408]
V469_15870: flagellar M-ring protein FliF [K02409]
V469_15865: flagellar motor switch protein FliG [K02410]
V469_15860: flagellar assembly protein FliH [K02411]
fliI (V469_15855): ATP synthase [K02412; EC 7.4.2.8]
V469_15850: flagellar export protein FliJ [K02413]
V469_15845: flagellar hook-length control protein FliK [K02414]
fliL (V469_15840): flagellar basal body-associated protein FliL [K02415]
V469_22320: flagellar basal body protein FliL [K02415]
V469_15835: flagellar motor switch protein FliM [K02416]
V469_15830: flagellar motor switch protein FliN [K02417]
V469_15825: flagellar biosynthesis protein FliO [K02418]
V469_15820: flagellar biosynthesis protein flip [K02419]
V469_15815: flagellar biosynthesis protein FliQ [K02420]
V469_15810: flagellar biosynthesis protein FliR [K02421]
V469_15800: flagellar biosynthesis protein FlhA [K02400]
V469_15805: flagellar biosynthesis protein FlhB [K02401]
V469_07265: flagellar basal body P-ring biosynthesis protein FlgA [K02386]
flgB (V469_07280): flagellar basal body rod protein FlgB [K02387]
V469_07285: flagellar basal body rod protein FlgC [K02388]
V469_07290: flagellar basal body rod modification protein FlgD [K02389]
V469_07295: flagellar hook protein FlgE [K02390]
V469_07300: flagellar basal body rod protein FlgF [K02391]
flgG (V469_07305): flagellar basal body rod protein FlgG [K02392]
V469_07310: flagellar L-ring protein FlgH [K02393]
V469_07315: flagellar P-ring protein FlgI [K02394]
V469_07320: glucosaminidase [K02395]
V469_07325: flagellar hook protein FlgK [K02396]
V469_07330: flagellar hook protein FlgL [K02397]
V469_17295: hypothetical protein [K24344]
V469_17290: hypothetical protein [K09860]
V469_19780: flagellar protein MotX [K21217]
V469_08585: flagellar protein MotY [K21218]
V469_13865: flagellin [K02406]
V469_13880: flagellin [K02406]
V469_13885: flagellin [K02406]
V469_13855: flagellar hook protein FliD [K02407]
V469_13850: flagellar protein FliS [K02422]
V469_04870: flagellar motor protein PomA [K02556]
V469_13415: chemotaxis protein MotA [K02556]
motC (V469_15760): flagellar motor protein [K02556]
motB (V469_04875): flagellar motor protein MotB [K02557]
V469_13420: flagellar motor protein MotB [K02557]
V469_15755: cell envelope biogenesis protein OmpA [K02557]
V469_07260: anti-sigma D factor [K02398]
V469_07255: flagellar biosynthesis protein FlgN [K02399]
V469_08235: amino acid ABC transporter substrate-binding protein [K02424]
V469_18875: RNA polymerase subunit sigma-70 [K03086]
V469_07360: Fis family transcriptional regulator [K10941]
V469_01840: RNA polymerase factor sigma-54 [K03092]
V469_07370: Fis family transcriptional regulator [K10943]
V469_15785: RNA polymerase sigma 70 [K02405]

This pathway is Flagellar assembly - Aeromonas hydrophila J-1.
KEGG pathway ahj02040
Class: Cellular Processes > Cell motility
